One subsystem of Path2Models BMID000000142227, a genome-scale metabolic model of Salmonella enterica subsp. enterica serovar Javiana str. CFSAN001992: 28 reactions and 15 genes.
The model assigns no subsystems; reactions are grouped by the KEGG pathway of their KEGG reaction, so a group may be only a fragment of its pathway. Arrows are two-way because the pipeline did not curate directions.

1. Palmitoyl-CoA:oxygen 2-oxidoreductase, EC 1.3.3.6, 1.3.8.7, 1.3.8.8, 1.3.8.9, 1.3.99.-, 1.3.99.13, 1.3.99.3
   H(+) + palmitoyl-CoA + FAD <-> H(+) + FADH2 + (E)-hexadec-2-enoyl-CoA  (intracellular)
   Genes: CFSAN001992_09645

2. (S)-3-Hydroxyhexadecanoyl-CoA hydro-lyase, EC 4.2.1.17, 4.2.1.74
   H2O + (E)-hexadec-2-enoyl-CoA <-> (S)-3-hydroxypalmitoyl-CoA  (intracellular)
   Genes: CFSAN001992_13770 or CFSAN001992_21645

3. (S)-3-Hydroxyhexadecanoyl-CoA:NAD+ oxidoreductase, EC 1.1.1.211, 1.1.1.35
   H(+) + NADH(2-) + 3-oxopalmitoyl-CoA(4-) <-> NAD(+) + (S)-3-hydroxypalmitoyl-CoA  (intracellular)
   Genes: CFSAN001992_13770 or CFSAN001992_21645

4. (S)-3-Hydroxybutanoyl-CoA:NAD+ oxidoreductase, EC 1.1.1.157, 1.1.1.211, 1.1.1.35
   H(+) + NADH(2-) + acetoacetyl-CoA(4-) <-> (S)-3-hydroxybutanoyl-CoA(4-) + NAD(+)  (intracellular)
   Genes: CFSAN001992_13770 or CFSAN001992_21645

5. (S)-3-Hydroxybutanoyl-CoA hydro-lyase, EC 4.2.1.-, 4.2.1.116, 4.2.1.17, 4.2.1.55
   H2O + crotonoyl-CoA(4-) <-> (S)-3-hydroxybutanoyl-CoA(4-)  (intracellular)
   Genes: CFSAN001992_13770 or CFSAN001992_21645

6. (S)-3-Hydroxybutanoyl-CoA 3-epimerase, EC 5.1.2.3
   (R)-3-hydroxybutanoyl-CoA(4-) <-> (S)-3-hydroxybutanoyl-CoA(4-)  (intracellular)
   Genes: CFSAN001992_13770 or CFSAN001992_21645

7. (S)-hydroxyhexanoyl-CoA:NAD+ oxidoreductase, EC 1.1.1.211, 1.1.1.35
   H(+) + NADH(2-) + 3-oxohexanoyl-CoA <-> (S)-3-hydroxyhexanoyl-CoA + NAD(+)  (intracellular)
   Genes: CFSAN001992_13770 or CFSAN001992_21645

8. (S)-Hydroxyhexanoyl-CoA hydro-lyase, EC 4.2.1.-, 4.2.1.17, 4.2.1.74
   H2O + trans-hex-2-enoyl-CoA <-> (S)-3-hydroxyhexanoyl-CoA  (intracellular)
   Genes: CFSAN001992_13770 or CFSAN001992_21645

9. (S)-hydroxyoctanoyl-CoA:NAD+ oxidoreductase, EC 1.1.1.211, 1.1.1.35
   H(+) + NADH(2-) + 3-oxooctanoyl-CoA <-> (S)-3-hydroxyoctanoyl-CoA + NAD(+)  (intracellular)
   Genes: CFSAN001992_13770 or CFSAN001992_21645

10. (S)-Hydroxyoctanoyl-CoA hydro-lyase, EC 4.2.1.17, 4.2.1.74
   H2O + trans-oct-2-enoyl-CoA <-> (S)-3-hydroxyoctanoyl-CoA  (intracellular)
   Genes: CFSAN001992_13770 or CFSAN001992_21645

11. (S)-hydroxydecanoyl-CoA:NAD+ oxidoreductase, EC 1.1.1.211, 1.1.1.35
   H(+) + NADH(2-) + 3-oxodecanoyl-CoA <-> (S)-3-hydroxydecanoyl-CoA + NAD(+)  (intracellular)
   Genes: CFSAN001992_13770 or CFSAN001992_21645

12. (S)-Hydroxydecanoyl-CoA hydro-lyase, EC 4.2.1.17, 4.2.1.74
   H2O + trans-dec-2-enoyl-CoA <-> (S)-3-hydroxydecanoyl-CoA  (intracellular)
   Genes: CFSAN001992_13770 or CFSAN001992_21645

13. (S)-3-hydroxydodecanoyl-CoA:NAD+ oxidoreductase, EC 1.1.1.211, 1.1.1.35
   H(+) + NADH(2-) + 3-oxolauroyl-CoA <-> (S)-3-hydroxylauroyl-CoA + NAD(+)  (intracellular)
   Genes: CFSAN001992_13770 or CFSAN001992_21645

14. (S)-3-Hydroxydodecanoyl-CoA hydro-lyase, EC 4.2.1.17, 4.2.1.74
   H2O + trans-dodec-2-enoyl-CoA(4-) <-> (S)-3-hydroxylauroyl-CoA  (intracellular)
   Genes: CFSAN001992_13770 or CFSAN001992_21645

15. primary_alcohol:NAD+ oxidoreductase, EC 1.1.1.1, 1.1.1.71
   H(+) + NADH(2-) + aldehyde <-> NAD(+) + a primary alcohol  (intracellular)
   Genes: CFSAN001992_02715 or CFSAN001992_03400 or CFSAN001992_03705 or CFSAN001992_15235 or MetaCyc_GH9O_1491_MONOMER or MetaCyc_GH9O_1728_MONOMER or MetaCyc_GH9O_2684_MONOMER

16. (S)-3-Hydroxytetradecanoyl-CoA:NAD+ oxidoreductase, EC 1.1.1.211, 1.1.1.35
   H(+) + NADH(2-) + 3-oxotetradecanoyl-CoA <-> (S)-3-hydroxytetradecanoyl-CoA + NAD(+)  (intracellular)
   Genes: CFSAN001992_13770 or CFSAN001992_21645

17. (S)-3-Hydroxytetradecanoyl-CoA hydro-lyase, EC 4.2.1.17, 4.2.1.74
   H2O + trans-tetradec-2-enoyl-CoA <-> (S)-3-hydroxytetradecanoyl-CoA  (intracellular)
   Genes: CFSAN001992_13770 or CFSAN001992_21645

18. Tetradecanoyl-CoA:(acceptor) 2,3-oxidoreductase, EC 1.3.3.6, 1.3.8.7, 1.3.8.8, 1.3.8.9, 1.3.99.-, 1.3.99.13, 1.3.99.3
   H(+) + myristoyl-CoA(4-) + FAD <-> H(+) + FADH2 + trans-tetradec-2-enoyl-CoA  (intracellular)
   Genes: CFSAN001992_09645

19. Lauroyl-CoA:(acceptor) 2,3-oxidoreductase, EC 1.3.3.6, 1.3.8.7, 1.3.8.8, 1.3.99.-, 1.3.99.13, 1.3.99.3
   H(+) + lauroyl-CoA(4-) + FAD <-> H(+) + FADH2 + trans-dodec-2-enoyl-CoA(4-)  (intracellular)
   Genes: CFSAN001992_09645

20. Decanoyl-CoA:(acceptor) 2,3-oxidoreductase, EC 1.3.3.6, 1.3.8.7, 1.3.8.8, 1.3.99.-, 1.3.99.13, 1.3.99.3
   H(+) + FADH2 + trans-dec-2-enoyl-CoA <-> H(+) + decanoyl-CoA + FAD  (intracellular)
   Genes: CFSAN001992_09645

21. Octanoyl-CoA:oxygen 2-oxidoreductase, EC 1.3.3.6, 1.3.8.7, 1.3.8.8, 1.3.99.-, 1.3.99.13, 1.3.99.3
   H(+) + octanoyl-CoA(4-) + FAD <-> H(+) + FADH2 + trans-oct-2-enoyl-CoA  (intracellular)
   Genes: CFSAN001992_09645

22. Hexanoyl-CoA:(acceptor) 2,3-oxidoreductase, EC 1.3.3.6, 1.3.8.1, 1.3.8.7, 1.3.8.8, 1.3.99.-, 1.3.99.13, 1.3.99.2, 1.3.99.3
   H(+) + FADH2 + trans-hex-2-enoyl-CoA <-> H(+) + hexanoyl-CoA + FAD  (intracellular)
   Genes: CFSAN001992_09645

23. Butanoyl-CoA:oxygen 2-oxidoreductase, EC 1.3.3.6, 1.3.8.1, 1.3.8.7, 1.3.99.-, 1.3.99.2, 1.3.99.3
   H(+) + crotonoyl-CoA(4-) + FADH2 <-> H(+) + butanoyl-CoA + FAD  (intracellular)
   Genes: CFSAN001992_09645

24. butanoyl-CoA:acetyl-CoA C-butanoyltransferase, EC 2.3.1.155, 2.3.1.16, 2.3.1.9
   CoA + 3-oxohexanoyl-CoA <-> acetyl-CoA(4-) + butanoyl-CoA  (intracellular)
   Genes: CFSAN001992_18475

25. Acetyl-CoA:acetyl-CoA C-acetyltransferase, EC 2.3.1.16, 2.3.1.9
   CoA + acetoacetyl-CoA(4-) <-> 2 acetyl-CoA(4-)  (intracellular)
   Genes: CFSAN001992_18475

26. Long-chain-fatty-acid:[acyl-carrier-protein] ligase (AMP-forming), EC 6.2.1.20
   ATP + oleate + holo-[acyl-carrier protein] <-> diphosphate(3-) + AMP + acyl-[acyl-carrier protein]  (intracellular)
   Genes: CFSAN001992_18520 or MetaCyc_GH9O_3736_MONOMER

27. Palmitate:CoA ligase (AMP-forming), EC 6.2.1.12, 6.2.1.3
   diphosphate(3-) + AMP + palmitoyl-CoA <-> palmitate + CoA + ATP  (intracellular)
   Genes: CFSAN001992_02380 or MetaCyc_GH9O_1395_MONOMER

28. cis,cis-3,6-Dodecadienoyl-CoA delta3-cis-delta2-trans-isomerase, EC 5.3.3.8
   trans,cis-Lauro-2,6-dienoyl-CoA <-> cis,cis-3,6-Dodecadienoyl-CoA  (intracellular)
   Genes: CFSAN001992_13770 or CFSAN001992_21645

Subsystem: Fatty acid degradation